Pathway: Biosynthesis of nucleotide sugars - Sulfitobacter sp. S190
KEGG pathway susq01250
Organism: Sulfitobacter sp. S190 (Prokaryotes > Bacteria > Alphaproteobacteria > Sulfitobacter)
Derived from the reference map by orthology, which does not show that the pathway is active here.
Only part of this genome's gene assignments is listed here.
Class: Pathway map

## UDP-MurNAc biosynthesis, Fru-6P => UDP-MurNAc (module M00995, complete in this genome)
Step 1: D-Fructose 6-phosphate => D-Glucosamine 6-phosphate. L-Glutamine + D-Fructose 6-phosphate <=> L-Glutamate + D-Glucosamine 6-phosphate (R00768, EC 2.6.1.16). Catalysed by glutamine---fructose-6-phosphate transaminase (isomerizing): glmS (K3756_06805).
Step 2: D-Glucosamine 6-phosphate => alpha-D-Glucosamine 1-phosphate. alpha-D-Glucosamine 1-phosphate <=> D-Glucosamine 6-phosphate (R02060, EC 5.4.2.10). Catalysed by phosphoglucosamine mutase: glmM (K3756_00600).
Step 3: alpha-D-Glucosamine 1-phosphate => N-Acetyl-alpha-D-glucosamine 1-phosphate. Acetyl-CoA + alpha-D-Glucosamine 1-phosphate <=> CoA + N-Acetyl-alpha-D-glucosamine 1-phosphate (R05332, EC 2.3.1.157). Catalysed by bifunctional UDP-N-acetylglucosamine pyrophosphorylase / glucosamine-1-phosphate N-acetyltransferase: glmU (K3756_06810).
Step 4: N-Acetyl-alpha-D-glucosamine 1-phosphate => UDP-N-acetyl-alpha-D-glucosamine. UTP + N-Acetyl-alpha-D-glucosamine 1-phosphate <=> Diphosphate + UDP-N-acetyl-alpha-D-glucosamine (R00416, EC 2.7.7.23). Catalysed by bifunctional UDP-N-acetylglucosamine pyrophosphorylase / glucosamine-1-phosphate N-acetyltransferase: glmU.
Step 5: UDP-N-acetyl-alpha-D-glucosamine => UDP-N-acetyl-3-(1-carboxyvinyl)-D-glucosamine. Phosphoenolpyruvate + UDP-N-acetyl-alpha-D-glucosamine <=> UDP-N-acetyl-3-(1-carboxyvinyl)-D-glucosamine + Orthophosphate (R00660, EC 2.5.1.7). Catalysed by UDP-N-acetylglucosamine 1-carboxyvinyltransferase: murA (K3756_15015).
Step 6: UDP-N-acetyl-3-(1-carboxyvinyl)-D-glucosamine => UDP-N-acetylmuramate. UDP-N-acetylmuramate + NAD+ <=> UDP-N-acetyl-3-(1-carboxyvinyl)-D-glucosamine + NADH + H+ (R03191, EC 1.3.1.98). Catalysed by UDP-N-acetylmuramate dehydrogenase: murB (K3756_06535). Alternatively: UDP-N-acetylmuramate + NADP+ <=> UDP-N-acetyl-3-(1-carboxyvinyl)-D-glucosamine + NADPH + H+ (R03192, EC 1.3.1.98). Catalysed by UDP-N-acetylmuramate dehydrogenase: murB.

## dTDP-L-Rha biosynthesis, Glc-1P => dTDP-L-Rha (module M00793, complete in this genome)
Step 1: D-Glucose 1-phosphate => dTDP-glucose. dTTP + D-Glucose 1-phosphate <=> Diphosphate + dTDP-glucose (R02328, EC 2.7.7.24). Catalysed by glucose-1-phosphate thymidylyltransferase: rfbA (K3756_18255).
Step 2: dTDP-glucose => dTDP-4-oxo-6-deoxy-D-glucose. dTDP-glucose <=> dTDP-4-oxo-6-deoxy-D-glucose + H2O (R06513, EC 4.2.1.46). Catalysed by dTDP-glucose 4,6-dehydratase: rfbB (K3756_18245).
Step 3: dTDP-4-oxo-6-deoxy-D-glucose <=> dTDP-4-dehydro-beta-L-rhamnose (R06514, EC 5.1.3.13). Catalysed by dTDP-4-dehydrorhamnose 3,5-epimerase: rfbC (K3756_18240).
Step 4: dTDP-4-dehydro-beta-L-rhamnose => dTDP-L-rhamnose. dTDP-L-rhamnose + NADP+ <=> dTDP-4-dehydro-beta-L-rhamnose + NADPH + H+ (R02777, EC 1.1.1.133). Catalysed by dTDP-4-dehydrorhamnose reductase: rfbD (K3756_18250).

## UDP-Glc biosynthesis, Glc => UDP-Glc (module M00549, complete in this genome)
Step 1: alpha-D-Glucose => alpha-D-Glucose 6-phosphate. ATP + alpha-D-Glucose <=> ADP + alpha-D-Glucose 6-phosphate (R01786, EC 2.7.1.2). Catalysed by glucokinase: K3756_14640.
Step 2: alpha-D-Glucose 6-phosphate => D-Glucose 1-phosphate. D-Glucose 1-phosphate <=> alpha-D-Glucose 6-phosphate (R00959, EC 5.4.2.2). Catalysed by phosphoglucomutase: K3756_08160; phosphomannomutase / phosphoglucomutase: K3756_18235.
Step 3: D-Glucose 1-phosphate => UDP-glucose. UTP + D-Glucose 1-phosphate <=> Diphosphate + UDP-glucose (R00289, EC 2.7.7.9). Catalysed by UTP--glucose-1-phosphate uridylyltransferase: galU (K3756_00535), K3756_11100, K3756_15175.

## GDP-Man biosynthesis, Fru-6P => GDP-Man (module M01000, complete in this genome)
Step 1: D-Fructose 6-phosphate <=> D-Mannose 6-phosphate. D-Mannose 6-phosphate <=> D-Fructose 6-phosphate (R00772, EC 5.3.1.8). Catalysed by mannose-1-phosphate guanylyltransferase / mannose-6-phosphate isomerase: K3756_18330.
Step 2: D-Mannose 6-phosphate <=> D-Mannose 1-phosphate (R01818, EC 5.4.2.8). Catalysed by phosphomannomutase / phosphoglucomutase: K3756_18235.
Step 3: D-Mannose 1-phosphate => GDP-mannose. GTP + D-Mannose 1-phosphate <=> Diphosphate + GDP-mannose (R00885, EC 2.7.7.13). Catalysed by mannose-1-phosphate guanylyltransferase / mannose-6-phosphate isomerase: K3756_18330.

## UDP-GlcA/GalA biosynthesis, UDP-Glc => UDP-GlcA => UDP-GalA (module M00999, complete in this genome)
Step 1: UDP-glucose => UDP-glucuronate. UDP-glucose + H2O + 2 NAD+ <=> UDP-glucuronate + 2 NADH + 2 H+ (R00286, EC 1.1.1.22). Catalysed by UDPglucose 6-dehydrogenase: K3756_18230.
Step 2: UDP-glucuronate <=> UDP-D-galacturonate (R01385, EC 5.1.3.6). Catalysed by UDP-glucuronate 4-epimerase: K3756_17555.

## CMP-KDO biosynthesis, ribulose-5P => CMP-KDO (module M00063, partly present)
Step 1: D-Ribulose 5-phosphate => D-Arabinose 5-phosphate. D-Arabinose 5-phosphate <=> D-Ribulose 5-phosphate (R01530, EC 5.3.1.13). Catalysed by arabinose-5-phosphate isomerase: K3756_00585.
Step 2: D-Arabinose 5-phosphate => 3-Deoxy-D-manno-octulosonate 8-phosphate. 3-Deoxy-D-manno-octulosonate 8-phosphate + Orthophosphate <=> Phosphoenolpyruvate + D-Arabinose 5-phosphate + H2O (R03254, EC 2.5.1.55). Catalysed by 2-dehydro-3-deoxyphosphooctonate aldolase (KDO 8-P synthase): kdsA (K3756_04470).
Step 3: 3-Deoxy-D-manno-octulosonate 8-phosphate => 3-Deoxy-D-manno-octulosonate. Reaction R03350.
Step 4: 3-Deoxy-D-manno-octulosonate => CMP-3-deoxy-D-manno-octulosonate. CTP + 3-Deoxy-D-manno-octulosonate <=> Diphosphate + CMP-3-deoxy-D-manno-octulosonate (R03351, EC 2.7.7.38). Catalysed by 3-deoxy-manno-octulosonate cytidylyltransferase (CMP-KDO synthetase): K3756_00525.

## UDP-MurNAc biosynthesis, anhMurNAc => UDP-MurNAc (module M00996, partly present)
Step 1: 1,6-Anhydro-N-acetyl-beta-muramate => N-Acetylmuramic acid 6-phosphate. ATP + 1,6-Anhydro-N-acetyl-beta-muramate + H2O <=> ADP + N-Acetylmuramic acid 6-phosphate (R12755, EC 2.7.1.170). Catalysed by anhydro-N-acetylmuramic acid kinase: K3756_07615.
Step 2: N-Acetylmuramic acid 6-phosphate => N-Acetylmuramate. Reaction R11785.
Step 3: N-Acetylmuramate => N-Acetylmuramic acid alpha-1-phosphate. N-Acetylmuramate + ATP <=> N-Acetylmuramic acid alpha-1-phosphate + ADP (R11024, EC 2.7.1.221). Catalysed by N-acetylmuramate 1-kinase: K3756_00130.
Step 4: N-Acetylmuramic acid alpha-1-phosphate => UDP-N-acetylmuramate. N-Acetylmuramic acid alpha-1-phosphate + UTP <=> UDP-N-acetylmuramate + Diphosphate (R11025, EC 2.7.7.99). Catalysed by N-acetyl-alpha-D-muramate 1-phosphate uridylyltransferase: K3756_00135.

## UDP-GalNAcA biosynthesis, UDP-GlcNAc => UDP-GalNAcA (module M01036, partly present)
Step 1: UDP-N-acetyl-alpha-D-glucosamine => UDP-N-acetyl-2-amino-2-deoxy-D-glucuronate. UDP-N-acetyl-alpha-D-glucosamine + 2 NAD+ + H2O <=> UDP-N-acetyl-2-amino-2-deoxy-D-glucuronate + 2 NADH + 2 H+ (R00421, EC 1.1.1.136). Catalysed by UDP-N-acetyl-D-glucosamine/UDP-N-acetyl-D-galactosamine dehydrogenase: K3756_14920.
Step 2: UDP-N-acetyl-2-amino-2-deoxy-D-glucuronate <=> UDP-N-acetyl-D-galactosaminuronic acid. Reaction R08706.
Step 3: From the substrate of step 1: UDP-N-acetyl-alpha-D-glucosamine <=> UDP-N-acetyl-D-galactosamine. Reaction R00418.
Step 4: UDP-N-acetyl-D-galactosamine => UDP-N-acetyl-D-galactosaminuronic acid. UDP-N-acetyl-D-galactosamine + 2 NAD+ + H2O <=> UDP-N-acetyl-D-galactosaminuronic acid + 2 NADH + 2 H+ (R06894, EC 1.1.1.-). Catalysed by UDP-N-acetyl-D-glucosamine/UDP-N-acetyl-D-galactosamine dehydrogenase: K3756_14920.

## Further reactions
- GDP-mannose => GDP-4-dehydro-6-deoxy-D-mannose. GDP-mannose <=> GDP-4-dehydro-6-deoxy-D-mannose + H2O (R00888, EC 4.2.1.47). Catalysed by GDPmannose 4,6-dehydratase: gmd (K3756_18355).
- UDP-glucose <=> UDP-alpha-D-galactose (R00291, EC 5.1.3.2). Catalysed by UDP-glucose 4-epimerase: galE (K3756_18225).
- D-Glucose 1-phosphate => ADP-glucose. ATP + D-Glucose 1-phosphate <=> Diphosphate + ADP-glucose (R00948, EC 2.7.7.27). Catalysed by glucose-1-phosphate adenylyltransferase: glgC (K3756_08145).
- alpha-D-Glucose 6-phosphate <=> D-Fructose 6-phosphate (R13199, EC 5.3.1.9). Catalysed by glucose-6-phosphate isomerase: pgi (K3756_08645).
- N-Acetyl-D-glucosamine => N-Acetyl-alpha-D-glucosamine 1-phosphate. N-Acetyl-D-glucosamine + ATP <=> N-Acetyl-alpha-D-glucosamine 1-phosphate + ADP (R08968, EC 2.7.1.162, 2.7.1.-). Catalysed by N-acetylmuramate 1-kinase: K3756_00130.
- D-Fructose => D-Fructose 6-phosphate. ATP + D-Fructose <=> ADP + D-Fructose 6-phosphate (R00760, EC 2.7.1.4). Catalysed by fructokinase: K3756_06375.

## Modules complete in this genome
- UDP-Glc biosynthesis, Glc => UDP-Glc (M00549)
- dTDP-L-Rha biosynthesis, Glc-1P => dTDP-L-Rha (M00793)
- UDP-GlcNAc biosynthesis, prokaryotes, Fru-6P => UDP-GlcNAc (M00909)
- UDP-MurNAc biosynthesis, Fru-6P => UDP-MurNAc (M00995)
- UDP-GlcA/GalA biosynthesis, UDP-Glc => UDP-GlcA => UDP-GalA (M00999)
- GDP-Man biosynthesis, Fru-6P => GDP-Man (M01000)
